One subsystem of BO (cumbof/muODE), a genome-scale metabolic model of an organism or community that the file does not name: 5 reactions and 3 genes.

1. glutamine racemase, EC 5.1.1.10, 5.1.1.1
   L-Glutamine <-> D-Glutamine  (cytosol)
   Genes: CP012938_1_1405 or CP012938_1_4275 or CP012938_1_4319
   KEGG R00579; MetaNetX MNXR106589

2. serine racemase, EC 5.1.1.10, 5.1.1.1
   L-Serine <-> D-Serine  (cytosol)
   Genes: CP012938_1_1405 or CP012938_1_4275 or CP012938_1_4319
   KEGG R00589; MetaNetX MNXR104348

3. ornithine racemase, EC 5.1.1.10, 5.1.1.1
   Ornithine <-> D-Ornithine  (cytosol)
   Genes: CP012938_1_1405 or CP012938_1_4275 or CP012938_1_4319
   KEGG R00672; MetaNetX MNXR106636

4. 2-Amino-3-mercaptopropionic acid racemase, EC 5.1.1.10, 5.1.1.1
   L-Cysteine <-> D-Cysteine  (cytosol)
   Genes: CP012938_1_1405 or CP012938_1_4275 or CP012938_1_4319
   KEGG R00903; MetaNetX MNXR106740

5. amino-acid racemase, EC 5.1.1.10, 5.1.1.1
   L-Amino acid <-> D-Amino acid  (cytosol)
   Genes: CP012938_1_1405 or CP012938_1_4275 or CP012938_1_4319
   KEGG R01265; MetaNetX MNXR106895

Subsystem: PWY-8140